One subsystem of Escherichia_coli_O157:H7_str._Sakai_Metacyc (JunGeng/Microbiota-D3), a genome-scale metabolic model of Escherichia coli O157:H7 str. Sakai: 5 reactions and 5 genes.

- IMP + H2O <=> 5-formamido-1-(5-phospho-D-ribosyl)-imidazole-4-carboxamide in the system. inosine monophosphate cyclohydrolase;IMP cyclohydrolase (EC 3.5.4.10), encoded by purH [NP_312956.1].
- 5-amino-1-(5-phospho-beta-D-ribosyl)imidazole + ATP + hydrogencarbonate => ADP + N5-carboxyaminoimidazole ribonucleotide + 2 H+ + phosphate in the system. 5-(carboxyamino)imidazole ribonucleotide synthase (EC 6.3.4.18), encoded by purK [NP_308611.1].
- N5-carboxyaminoimidazole ribonucleotide => 5-amino-1-(5-phospho-D-ribosyl)imidazole-4-carboxylate in the system. N5-carboxyaminoimidazole ribonucleotide mutase (EC 5.4.99.18), encoded by purE [NP_308612.1]. PMID 8117684.
- ATP + L-aspartate + 5-amino-1-(5-phospho-D-ribosyl)imidazole-4-carboxylate => ADP + 5'-phosphoribosyl-4-(N-succinocarboxamide)-5-aminoimidazole + H+ + phosphate in the system. phosphoribosylaminoimidazole-succinocarboxamide synthase;phosphoribosylamidoimidazole-succinocarboxamide synthetase (EC 6.3.2.6), encoded by purC [NP_311365.1].
- 5'-phosphoribosyl-4-(N-succinocarboxamide)-5-aminoimidazole <=> 5-amino-1-(5-phospho-D-ribosyl)imidazole-4-carboxamide + fumarate in the system. adenylosuccinate lyase;SAICAR lyase;5'-phosphoribosyl-4-(N-succinocarboxamide)-5-aminoimidazole lyase (EC 4.3.2.2), encoded by purB [NP_309630.1].

Subsystem: inosine-5'-phosphate biosynthesis III